Membrane Lipid Metabolism in Dolosigranulum pigrum ATCC 51524
Subsystem of EMBL GEMs Dolosigranulum pigrum ATCC 51524, a genome-scale metabolic model of Dolosigranulum pigrum ATCC 51524. It holds 39 reactions and 12 genes.
The model file names no subsystems; reactions are grouped by the subsystem or pathway that their identifiers have in BiGG, VMH, KEGG or MetaCyc, so a group may be only a fragment of its pathway.

1. Acetyl-CoA C-acyltransferase (decanoyl-CoA) (r), EC 2.3.1.9
   3-Oxododecanoyl-CoA + CoA -> Acetyl-CoA + Decanoyl-CoA (n-C10:0CoA)  (cytosol)
   Genes: WP_004634944.1

2. Acetyl-CoA C-acetyltransferase, EC 2.3.1.9
   2 Acetyl-CoA <-> Acetoacetyl-CoA + CoA  (cytosol)
   Genes: WP_004634944.1 or WP_004636867.1

3. 3-hydroxyacyl-CoA dehydrogenase (acetoacetyl-CoA), EC 1.1.1.35
   Acetoacetyl-CoA + H+ + NADH <-> (S)-3-Hydroxybutanoyl-CoA + NAD+  (cytosol)
   Genes: WP_004634947.1

4. 3-hydroxyacyl-CoA dehydratase (3-hydroxybutanoyl-CoA), EC 4.2.1.55
   (S)-3-Hydroxybutanoyl-CoA <-> Crotonoyl-CoA + H2O  (cytosol)
   Genes: WP_004634947.1

5. Acetyl-CoA C-acyltransferase (butanoyl-CoA) (r), EC 2.3.1.9
   Acetyl-CoA + Butanoyl-CoA <-> 3-Oxohexanoyl-CoA + CoA  (cytosol)
   Genes: WP_004634944.1 or WP_004636867.1

6. 3-hydroxyacyl-CoA dehydrogenase (3-oxohexanoyl-CoA), EC 1.1.1.35
   3-Oxohexanoyl-CoA + H+ + NADH <-> (S)-3-Hydroxyhexanoyl-CoA + NAD+  (cytosol)
   Genes: WP_004634947.1

7. 3-hydroxyacyl-CoA dehydratase (3-hydroxyhexanoyl-CoA), EC 4.2.1.74
   (S)-3-Hydroxyhexanoyl-CoA <-> H2O + Trans-Hex-2-enoyl-CoA  (cytosol)
   Genes: WP_004634947.1

8. Acyl-CoA dehydrogenase (hexanoyl-CoA), EC 1.3.99.3
   FAD + Hexanoyl-CoA (n-C6:0CoA) <-> FADH2 + Trans-Hex-2-enoyl-CoA  (cytosol)

9. Acetyl-CoA C-acyltransferase (hexanoyl-CoA) (r), EC 2.3.1.9
   Acetyl-CoA + Hexanoyl-CoA (n-C6:0CoA) <-> 3-Oxooctanoyl-CoA + CoA  (cytosol)
   Genes: WP_004634944.1

10. 3-hydroxyacyl-CoA dehydrogenase (3-oxooctanoyl-CoA), EC 1.1.1.35
   3-Oxooctanoyl-CoA + H+ + NADH <-> (S)-3-Hydroxyoctanoyl-CoA + NAD+  (cytosol)
   Genes: WP_004634947.1

11. 3-hydroxyacyl-CoA dehydratase (3-hydroxyoctanoyl-CoA), EC 4.2.1.74
   (S)-3-Hydroxyoctanoyl-CoA <-> H2O + Trans-Oct-2-enoyl-CoA  (cytosol)
   Genes: WP_004634947.1

12. Acyl-CoA dehydrogenase (octanoyl-CoA), EC 1.3.99.3
   FAD + Octanoyl-CoA (n-C8:0CoA) <-> FADH2 + Trans-Oct-2-enoyl-CoA  (cytosol)

13. Acetyl-CoA C-acyltransferase (octanoyl-CoA) (r), EC 2.3.1.9
   Acetyl-CoA + Octanoyl-CoA (n-C8:0CoA) <-> 3-Oxodecanoyl-CoA + CoA  (cytosol)
   Genes: WP_004634944.1

14. 3-hydroxyacyl-CoA dehydrogenase (3-oxodecanoyl-CoA), EC 1.1.1.35
   3-Oxodecanoyl-CoA + H+ + NADH <-> (S)-3-Hydroxydecanoyl-CoA + NAD+  (cytosol)
   Genes: WP_004634947.1

15. 3-hydroxyacyl-CoA dehydratase (3-hydroxydecanoyl-CoA), EC 4.2.1.74
   (S)-3-Hydroxydecanoyl-CoA <-> Trans-Dec-2-enoyl-CoA + H2O  (cytosol)
   Genes: WP_004634947.1

16. Acyl-CoA dehydrogenase (decanoyl-CoA), EC 1.3.99.3
   Decanoyl-CoA (n-C10:0CoA) + FAD <-> Trans-Dec-2-enoyl-CoA + FADH2  (cytosol)

17. Acetyl-CoA C-acyltransferase (dodecanoyl-CoA) (r), EC 2.3.1.9
   Acetyl-CoA + Dodecanoyl-CoA (n-C12:0CoA) <-> 3-Oxotetradecanoyl-CoA + CoA  (cytosol)
   Genes: WP_004634944.1

18. 3-hydroxyacyl-CoA dehydrogenase (3-oxotetradecanoyl-CoA), EC 1.1.1.35
   3-Oxotetradecanoyl-CoA + H+ + NADH <-> (S)-3-Hydroxytetradecanoyl-CoA + NAD+  (cytosol)
   Genes: WP_004634947.1

19. 3-hydroxyacyl-CoA dehydratase (3-hydroxytetradecanoyl-CoA), EC 4.2.1.74
   (S)-3-Hydroxytetradecanoyl-CoA <-> H2O + Trans-Tetradec-2-enoyl-CoA  (cytosol)
   Genes: WP_004634947.1

20. Acyl-CoA dehydrogenase (tetradecanoyl-CoA), EC 1.3.99.3
   FAD + Tetradecanoyl-CoA (n-C14:0CoA) <-> FADH2 + Trans-Tetradec-2-enoyl-CoA  (cytosol)

21. Acetyl-CoA C-acyltransferase (tetradecanoyl-CoA) (r), EC 2.3.1.9
   Acetyl-CoA + Tetradecanoyl-CoA (n-C14:0CoA) <-> 3-Oxohexadecanoyl-CoA + CoA  (cytosol)
   Genes: WP_004634944.1

22. 3-hydroxyacyl-CoA dehydrogenase (3-oxohexadecanoyl-CoA), EC 1.1.1.35
   3-Oxohexadecanoyl-CoA + H+ + NADH <-> (S)-3-Hydroxyhexadecanoyl-CoA + NAD+  (cytosol)
   Genes: WP_004634947.1

23. 3-hydroxyacyl-CoA dehydratase (3-hydroxyhexadecanoyl-CoA), EC 4.2.1.74
   (S)-3-Hydroxyhexadecanoyl-CoA <-> H2O + Trans-Hexadec-2-enoyl-CoA  (cytosol)
   Genes: WP_004634947.1

24. 3-cis-2-trans-enoyl-CoA isomerase, EC 5.3.3.8
   Hexadecenoyl-CoA (n-C16:1CoA) <-> Trans-Hexadec-2-enoyl-CoA  (cytosol)

25. Acetyl-CoA acyltransferase (hexadecanoyl-CoA), (r)
   3-Oxooctadecanoyl-CoA + CoA <-> Acetyl-CoA + Palmitoyl-CoA (n-C16:0CoA)  (cytosol)

26. Acetyl-CoA carboxylase, EC 6.4.1.2
   Acetyl-CoA + ATP + Bicarbonate -> ADP + H+ + Malonyl-CoA + Phosphate  (cytosol)
   Genes: WP_004635053.1 and WP_004635054.1 and WP_004635057.1 and WP_081476612.1

27. Malonyl-CoA-ACP transacylase, EC 2.3.1.86
   Acyl carrier protein + Malonyl-CoA <-> CoA + Malonyl-[acyl-carrier protein]  (cytosol)
   Genes: WP_004635064.1 or (WP_004635064.1 and acpP [WP_004636558_1])

28. Beta-ketoacyl-ACP synthase, EC 2.3.1.86
   Acetyl-ACP + H+ + Malonyl-[acyl-carrier protein] -> Acyl carrier protein + Acetoacetyl-ACP + CO2  (cytosol)
   Genes: WP_004635061.1 or (WP_004635061.1 and WP_004635071.1)

29. Acetyl-CoA ACP transacylase, EC 2.3.1.86
   Acyl carrier protein + Acetyl-CoA <-> Acetyl-ACP + CoA  (cytosol)
   Genes: WP_004635061.1 or WP_004635071.1 or (WP_004635071.1 and acpP [WP_004636558_1])

30. Beta-ketoacyl-ACP synthase (2), EC 2.3.1.180
   Acetyl-CoA + H+ + Malonyl-[acyl-carrier protein] -> Acetoacetyl-ACP + CO2 + CoA  (cytosol)
   Genes: WP_004635061.1 or WP_004635071.1 or (WP_004635061.1 and WP_004635071.1)

31. 3-hydroxy-myristoyl-ACP synthesis
   Dodecanoyl-ACP (n-C12:0ACP) + 2 H+ + Malonyl-[acyl-carrier protein] + NADPH -> (R)-3-Hydroxytetradecanoyl-[acyl-carrier protein] + Acyl carrier protein + CO2 + NADP+  (cytosol)
   Genes: WP_004635061.1 and fabG [WP_004635063_1] and WP_004635071.1

32. Malonyl-ACP decarboxylase, EC 4.1.1.87
   H+ + Malonyl-[acyl-carrier protein] -> Acetyl-ACP + CO2  (cytosol)
   Genes: WP_004635061.1

33. Acyl-CoA dehydrogenase (dodecanoyl-CoA), EC 1.3.99.3
   Dodecanoyl-CoA (n-C12:0CoA) + FAD -> Trans-Dodec-2-enoyl-CoA + FADH2  (cytosol)

34. 3-hydroxyacyl-CoA dehydratase (3-hydroxydodecanoyl-CoA), EC 4.2.1.74
   (S)-3-Hydroxydodecanoyl-CoA <-> Trans-Dodec-2-enoyl-CoA + H2O  (cytosol)
   Genes: WP_004634947.1

35. Acyl-CoA dehydrogenase (octadecanoyl-CoA)
   FAD + Stearoyl-CoA (n-C18:0CoA) <-> FADH2 + Trans-Octadec-2-enoyl-CoA  (cytosol)

36. 3-cis-2-trans-enoyl-CoA isomerase, EC 5.3.3.8
   Octadecenoyl-CoA (n-C18:1CoA) <-> Trans-Octadec-2-enoyl-CoA  (cytosol)

37. 3-hydroxyacyl-CoA dehydratase (3-hydroxyoctadecanoyl-CoA), EC 4.2.1.134
   (S)-3-Hydroxyoctadecanoyl-CoA <-> H2O + Trans-Octadec-2-enoyl-CoA  (cytosol)

38. 3-hydroxyacyl-CoA dehydrogenase (3-oxododecanoyl-CoA), EC 1.1.1.35
   3-Oxododecanoyl-CoA + H+ + NADH <-> (S)-3-Hydroxydodecanoyl-CoA + NAD+  (cytosol)
   Genes: WP_004634947.1

39. 3-hydroxyacyl-CoA dehydrogenase (3-oxooctadecanoyl-CoA), peroxisomal, EC 1.1.1.35
   3-Oxooctadecanoyl-CoA + H+ + NADH <-> (S)-3-Hydroxyoctadecanoyl-CoA + NAD+  (cytosol)

Genes: WP_004634944.1, WP_004636867.1, WP_004635053.1, WP_004635054.1, WP_004635057.1, WP_081476612.1, WP_004635061.1, WP_004635071.1, acpP, WP_004634947.1, fabG, WP_004635064.1